One subsystem of Path2Models BMID000000141717, a genome-scale metabolic model of Flavobacterium branchiophilum (strain FL-15): 1 reaction and 3 genes.
The model assigns no subsystems; reactions are grouped by the KEGG pathway of their KEGG reaction, so a group may be only a fragment of its pathway. Arrows are two-way because the pipeline did not curate directions.

- H2O + dTDP-4-dehydro-6-deoxy-alpha-D-glucose ⇌ dTDP-alpha-D-glucose in the intracellular. dTDPglucose 4,6-hydro-lyase (EC 4.2.1.46), encoded by FBFL15_0098 or FBFL15_0741 or MetaCyc_GHGD_741_MONOMER.

Subsystem: Biosynthesis of vancomycin group antibiotics